One subsystem of Leuconostoc citreum 1300 LCIT 132 3537 30873 (ModelSEED/AGORA2_models), a genome-scale metabolic model of Leuconostoc citreum: 31 reactions and 30 genes.
The model file names no subsystems; reactions are grouped by the subsystem or pathway that their identifiers have in BiGG, VMH, KEGG or MetaCyc, so a group may be only a fragment of its pathway.

reaction | equation | compartment | EC | gene rule | PMID
Arbutin 6-phosphate glucohydrolase | Arbutin 6-phosphate + H2O => D-Glucose 6-phosphate + Hydroquinone | cytoplasm | 3.2.1.86 | ADC70_RS02270 or ADC70_RS02245 | -
Phosphoglucomutase | D-Glucose 1-phosphate <=> D-Glucose 6-phosphate | cytoplasm | 5.4.2.2, 5.4.2.5, 5.4.2.8 | ADC70_RS06320 | -
adenosine hydrolase | Adenosine + H2O => Adenine + D-ribose | cytoplasm | 3.2.2.8 | ADC70_RS03420 or ADC70_RS03245 | -
Ribokinase | ATP + D-ribose => ADP + H+ + alpha-D-Ribose 5-phosphate | cytoplasm | 2.7.1.15 | ADC70_RS07545 | -
N-Acetylglucosamine-6-Phosphate Deacetylase | N-acetyl-D-glucosamine 6-phosphate(2-) + H2O => Acetate + D-Glucosamine 6-phosphate | cytoplasm | 3.5.1.25 | ADC70_RS01810 | -
Glucosamine-6-Phosphate Deaminase | D-Glucosamine 6-phosphate + H2O => D-Fructose 6-phosphate + Ammonium | cytoplasm | 3.5.99.6 | ADC70_RS03375 | -
mannitol-1-phosphate 5-dehydrogenase | D-Mannitol 1-phosphate + NAD+ <=> D-Fructose 6-phosphate + H+ + NADH | cytoplasm | 1.1.1.17 | - | -
Mannose-6-Phosphate Isomerase | D-Mannose 6-phosphate <=> D-Fructose 6-phosphate | cytoplasm | 5.3.1.8 | ADC70_RS04320 | -
alcohol dehydrogenase (glycerol) | D-Glyceraldehyde + H+ + NADH <=> Glycerol + NAD+ | cytoplasm | 1.1.1.1 | ADC70_RS02290 or ADC70_RS02390 | -
alcohol dehydrogenase (butanol) | butanol + NAD+ <=> Butanal + H+ + NADH | cytoplasm | 1.1.1.- | unknown gene and ADC70_RS04100 | -
L-arabinose isomerase | L-arabinose <=> L-Ribulose | cytoplasm | 5.3.1.4 | ADC70_RS05190 | -
L-ribulokinase (L-ribulose) | ATP + L-Ribulose => ADP + H+ + L-Ribulose 5-phosphate | cytoplasm | 2.7.1.16 | ADC70_RS05180 | -
L-ribulose-phosphate 4-epimerase | L-Ribulose 5-phosphate <=> D-xylulose 5-phosphate(2-) | cytoplasm | 5.1.3.4 | ADC70_RS05175 | -
6-phospho-beta-glucosidase | 6-Phospho-beta-D-glucosyl-(1,4)-D-glucose + H2O => D-Glucose 6-phosphate + D-glucose | cytoplasm | 3.2.1.86 | ADC70_RS02245 or ADC70_RS02270 | -
xylose isomerase | D-glucose <=> D-Fructose | cytoplasm | 5.3.1.5 | ADC70_RS00555 | -
Hexokinase (D-Fructose:ATP) | ATP + D-Fructose => ADP + D-Fructose 6-phosphate + H+ | cytoplasm | 2.7.1.1, 2.7.1.4 | ADC70_RS05855 | -
Deoxyribokinase | ATP + 2-deoxy-D-ribose => 2-deoxy-D-ribose 5-phosphate(2-) + ADP + H+ | cytoplasm | 2.7.1.15 | ADC70_RS07545 | -
beta-fructofuranosidase | H2O + Sucrose 6-phosphate => D-Fructose + D-Glucose 6-phosphate | cytoplasm | 3.2.1.26 | - | -
fructose-1-phosphate kinase | ATP + D-Fructose 1-phosphate => ADP + D-Fructose 1,6-bisphosphate + H+ | cytoplasm | 2.7.1.56 | ADC70_RS06450 and unknown gene | -
glycerol-3-phosphate dehydrogenase (NADP) | Glycerol 3-phosphate + NADP+ => Dihydroxyacetone phosphate + H+ + NADPH | cytoplasm | 1.1.1.94 | ADC70_RS06290 | -
a-galactosidase (melibiose) | H2O + Melibiose => D-Galactose + D-glucose | cytoplasm | 3.2.1.22 | ADC70_RS03635 or ADC70_RS00515 or ADC70_RS00020 | -
gluconokinase | ATP + D-gluconate => 6-Phospho-D-gluconate + ADP + H+ | cytoplasm | 2.7.1.12 | ADC70_RS01480 | -
Hexokinase (D-Mannose:ATP) | ATP + D-Mannose => ADP + H+ + D-Mannose 6-phosphate | cytoplasm | 2.7.1.1, 2.7.1.7 | - | -
b-galactosidase | H2O + Lactose => D-Galactose + D-glucose | cytoplasm | 3.2.1.23 | ADC70_RS03615 | -
Phosphofructokinase | ATP + D-Tagatose 6-phosphate => ADP + H+ + D-Tagatose 1,6-biphosphate | cytoplasm | 2.7.1.11 | unknown gene and ADC70_RS06450 | -
Phosphate acetyltransferase | phosphate + Propanoyl-CoA => CoA + Propanoyl phosphate | cytoplasm | 2.3.1.8 | ADC70_RS01030 | -
Propionate kinase | ADP + Propanoyl phosphate <=> ATP + Propionate | cytoplasm | 2.7.2.1 | ADC70_RS07030 or ADC70_RS03325 | -
trehalose-6-phosphate hydrolase | H2O + alpha,alpha-Trehalose 6-phosphate => D-Glucose 6-phosphate + D-glucose | cytoplasm | 3.2.1.93 | - | -
UDPglucose 4-Epimerase | UDPglucose <=> UDP-D-galactose(2-) | cytoplasm | 5.1.3.2 | ADC70_RS04535 or ADC70_RS00035 | -
xylose isomerase | aldehydo-D-xylose <=> D-xylulose | cytoplasm | 5.3.1.5 | ADC70_RS00555 | -
Xylulokinase | ATP + D-xylulose => ADP + H+ + D-xylulose 5-phosphate(2-) | cytoplasm | 2.7.1.17 | ADC70_RS00550 | -

Subsystem: Alternate Carbon Metabolism